all_models_refined (auz107/DS_Lab): Transport
Organism: Cryptosporidium hominis
126 reactions.
The model file names no subsystems; reactions are grouped by the subsystem or pathway that their identifiers have in BiGG, VMH, KEGG or MetaCyc, so a group may be only a fragment of its pathway.

- 4-Aminobenzoate [extracellular space] => 4-Aminobenzoate [cytosol]. R_4abzt, no gene assigned.
- a-D-glucos [extracellular space] => a-D-glucos [cytosol]. R_a_D_glucost, no gene assigned.
- Acetoacetate [cytosol] => Acetoacetate [extracellular space]. R_acact, no gene assigned.
- Acetaldehyde [cytosol] => Acetaldehyde [extracellular space]. R_acaldt, no gene assigned.
- aceton [cytosol] => aceton [extracellular space]. R_acetont, no gene assigned.
- Acetate [cytosol] <=> Acetate [extracellular space]. R_act, no gene assigned.
- Adenosine [extracellular space] => Adenosine [cytosol]. R_adnt, no gene assigned.
- Acetamide [extracellular space] => Acetamide [cytosol]. R_adt, no gene assigned.
- ala-L [extracellular space] => ala-L [cytosol]. R_ala_Lt, no gene assigned.
- S-Adenosyl-L-methionine [extracellular space] => S-Adenosyl-L-methionine [cytosol]. R_amett, no gene assigned.
- arab-D [extracellular space] => arab-D [cytosol]. R_arab_Dt, no gene assigned.
- arg-L [extracellular space] => arg-L [cytosol]. R_arg_Lt, no gene assigned.
- ascb-L [extracellular space] => ascb-L [cytosol]. R_ascb_Lt, no gene assigned.
- asn-L [extracellular space] => asn-L [cytosol]. R_asn_Lt, no gene assigned.
- asp-L [extracellular space] => asp-L [cytosol]. R_asp_Lt, no gene assigned.
- H2O [cytosol] + H+ [cytosol] + ATP C10H12N5O13P3 [cytosol] => ADP C10H12N5O10P2 [cytosol] + Phosphate [cytosol] + 2 H+ [extracellular space]. H+-exporting ATPase (EC 3.6.3.6), no gene assigned.
- Alpha-Tocopherol [extracellular space] => Alpha-Tocopherol [cytosol]. R_avite1t, no gene assigned.
- b-D-glucos [extracellular space] => b-D-glucos [cytosol]. R_b_D_glucost, no gene assigned.
- Biotin [extracellular space] => Biotin [cytosol]. R_btnt, no gene assigned.
- Calcium [extracellular space] => Calcium [cytosol]. R_ca2t, no gene assigned.
- Cadmium [extracellular space] => Cadmium [cytosol]. R_cd2t, no gene assigned.
- cellobios [extracellular space] => cellobios [cytosol]. R_cellobiost, no gene assigned.
- cellulos [extracellular space] => cellulos [cytosol]. R_cellulost, no gene assigned.
- Choline C5H14NO [extracellular space] => Choline C5H14NO [cytosol]. R_cholt, no gene assigned.
- Chsterol c [extracellular space] => Chsterol c [cytosol]. R_chsterolt, no gene assigned.
- Chloride [extracellular space] => Chloride [cytosol]. R_clt, no gene assigned.
- CO2 [cytosol] <=> CO2 [extracellular space]. R_co2t, no gene assigned.
- CoA [extracellular space] => CoA [cytosol]. R_coat, no gene assigned.
- Cytosine [extracellular space] => Cytosine [cytosol]. R_csnt, no gene assigned.
- Copper [extracellular space] => Copper [cytosol]. R_cu2t, no gene assigned.
- 2 H+ [mitochondrion] + 2 Ferricytochrome c [mitochondrion] + Ubiquinol-10 [mitochondrion] => 4 H+ [cytosol] + 2 Ferrocytochrome C [mitochondrion] + Ubiquinone-10 [mitochondrion]. R_CYOR_DASH_u10m, no gene assigned.
- cys-L [extracellular space] => cys-L [cytosol]. R_cys_Lt, no gene assigned.
- Cytidine [extracellular space] => Cytidine [cytosol]. R_cytdt, no gene assigned.
- Deoxyribose C5H10O4 [extracellular space] => Deoxyribose C5H10O4 [cytosol]. R_dribt, no gene assigned.
- 3 H+ [cytosol] + 2 Ferredoxin (reduced) 2[4Fe-4S] [cytosol] <=> H+ [extracellular space] + 2 Ferredoxin (oxidized) 2[4Fe-4S] [cytosol] + Hydrogen [cytosol]. R_ECHH_1_PERIOD_0, no gene assigned.
- Ergosterol C28H44O [extracellular space] => Ergosterol C28H44O [cytosol]. R_ergstt, no gene assigned.
- Ethanol [cytosol] => Ethanol [extracellular space]. R_etoht, no gene assigned.
- Fe2+ [extracellular space] => Fe2+ [cytosol]. R_fe2t, no gene assigned.
- Iron (Fe3+) [extracellular space] => Iron (Fe3+) [cytosol]. R_fe3t, no gene assigned.
- FMN C17H19N4O9P [extracellular space] => FMN C17H19N4O9P [cytosol]. R_fmnt, no gene assigned.
- Folate [extracellular space] => Folate [cytosol]. R_folt, no gene assigned.
- Formate [cytosol] => Formate [extracellular space]. R_fort, no gene assigned.
- D-Fructose [extracellular space] => D-Fructose [cytosol]. R_frut, no gene assigned.
- Fumarate [cytosol] <=> Fumarate [extracellular space]. R_fumt, no gene assigned.
- D-Galactose [extracellular space] => D-Galactose [cytosol]. R_galt, no gene assigned.
- glc-D [extracellular space] => glc-D [cytosol]. R_glc_Dt, no gene assigned.
- gln-L [extracellular space] => gln-L [cytosol]. R_gln_Lt, no gene assigned.
- glu-L [extracellular space] => glu-L [cytosol]. R_glu_Lt, no gene assigned.
- Glycine [extracellular space] => Glycine [cytosol]. R_glyt, no gene assigned.
- Guanosine [extracellular space] => Guanosine [cytosol]. R_gsnt, no gene assigned.
- Reduced glutathione [extracellular space] => Reduced glutathione [cytosol]. R_gthrdt, no gene assigned.
- Guanine [extracellular space] => Guanine [cytosol]. R_guat, no gene assigned.
- H2O [cytosol] <=> H2O [extracellular space]. R_h2ot, no gene assigned.
- Bicarbonate [cytosol] <=> Bicarbonate [extracellular space]. R_hco3t, no gene assigned.
- his-L [extracellular space] => his-L [cytosol]. R_his_Lt, no gene assigned.
- H+ [cytosol] => H+ [extracellular space]. R_ht, no gene assigned.
- Hypoxanthine [extracellular space] => Hypoxanthine [cytosol]. R_hxant, no gene assigned.
- ile-L [extracellular space] => ile-L [cytosol]. R_ile_Lt, no gene assigned.
- Myo-Inositol [extracellular space] => Myo-Inositol [cytosol]. R_inostt, no gene assigned.
- Inosine [extracellular space] => Inosine [cytosol]. R_inst, no gene assigned.
- Potassium [extracellular space] => Potassium [cytosol]. R_kt, no gene assigned.
- lac-D [cytosol] <=> lac-D [extracellular space]. R_lac_Dt, no gene assigned.
- lac-L [cytosol] <=> lac-L [extracellular space]. R_lac_Lt, no gene assigned.
- Lactose C12H22O11 [extracellular space] => Lactose C12H22O11 [cytosol]. R_lctst, no gene assigned.
- leu-L [extracellular space] => leu-L [cytosol]. R_leu_Lt, no gene assigned.
- lys-L [extracellular space] => lys-L [cytosol]. R_lys_Lt, no gene assigned.
- mal-L [cytosol] <=> mal-L [extracellular space]. R_mal_Lt, no gene assigned.
- Maltose C12H22O11 [extracellular space] => Maltose C12H22O11 [cytosol]. R_maltt, no gene assigned.
- Maltotriose C18H32O16 [extracellular space] => Maltotriose C18H32O16 [cytosol]. R_malttrt, no gene assigned.
- D-Mannose [extracellular space] => D-Mannose [cytosol]. R_mant, no gene assigned.
- met-L [extracellular space] => met-L [cytosol]. R_met_Lt, no gene assigned.
- Magnesium [extracellular space] => Magnesium [cytosol]. R_mg2t, no gene assigned.
- Manganese [extracellular space] => Manganese [cytosol]. R_mn2t, no gene assigned.
- Molybdate [extracellular space] => Molybdate [cytosol]. R_mobdt, no gene assigned.
- Sodium [extracellular space] => Sodium [cytosol]. R_na1t, no gene assigned.
- Nicotinate [extracellular space] => Nicotinate [cytosol]. R_nact, no gene assigned.
- H+ [cytosol] + NADH [cytosol] + Ubiquinone 6 C39H58O4 [mitochondrion] => NAD+ [cytosol] + Ubiquinol 6 C39H60O4 [mitochondrion]. R_NADH2_DASH_u6cm, no gene assigned.
- NAD+ [extracellular space] => NAD+ [cytosol]. R_nadt, no gene assigned.
- Nicotinamide [extracellular space] => Nicotinamide [cytosol]. R_ncamt, no gene assigned.
- Ammonium [cytosol] <=> Ammonium [extracellular space]. R_nh4t, no gene assigned.
- Nickel [extracellular space] => Nickel [cytosol]. R_ni2t, no gene assigned.
- NMN C11H14N2O8P [extracellular space] => NMN C11H14N2O8P [cytosol]. R_nmnt, no gene assigned.
- O2 [extracellular space] => O2 [cytosol]. R_o2t, no gene assigned.
- Ornithine [extracellular space] => Ornithine [cytosol]. R_ornt, no gene assigned.
- Orotate C5H3N2O4 [cytosol] <=> Orotate C5H3N2O4 [extracellular space]. R_orott, no gene assigned.
- phe-L [extracellular space] => phe-L [cytosol]. R_phe_Lt, no gene assigned.
- phem [extracellular space] => phem [cytosol]. R_phemt, no gene assigned.
- Phosphate [extracellular space] => Phosphate [cytosol]. R_pit, no gene assigned.
- (R)-Pantothenate [extracellular space] => (R)-Pantothenate [cytosol]. R_pnto_Rt, no gene assigned.
- H2O [cytosol] + Diphosphate [cytosol] => 2 Phosphate [cytosol] + H+ [extracellular space]. Pyrophosphate energized proton pump (EC 3.6.1.1), no gene assigned.
- pro-L [extracellular space] => pro-L [cytosol]. R_pro_Lt, no gene assigned.
- Putrescine [extracellular space] => Putrescine [cytosol]. R_ptrct, no gene assigned.
- Pyridoxine [extracellular space] => Pyridoxine [cytosol]. R_pydxnt, no gene assigned.
- Pyridoxal [extracellular space] => Pyridoxal [cytosol]. R_pydxt, no gene assigned.
- Pyruvate [cytosol] <=> Pyruvate [extracellular space]. R_pyrt, no gene assigned.
- All-trans-Retinol [extracellular space] => All-trans-Retinol [cytosol]. R_retinolt, no gene assigned.
- rib-D [extracellular space] => rib-D [cytosol]. R_rib_Dt, no gene assigned.
- Riboflavin C17H20N4O6 [extracellular space] => Riboflavin C17H20N4O6 [cytosol]. R_ribflvt, no gene assigned.
- ser-L [extracellular space] => ser-L [cytosol]. R_ser_Lt, no gene assigned.
- Sulfate [extracellular space] => Sulfate [cytosol]. R_so4t, no gene assigned.
- Spermidine [extracellular space] => Spermidine [cytosol]. R_spmdt, no gene assigned.
- Spermine C10H30N4 [extracellular space] => Spermine C10H30N4 [cytosol]. R_sprmt, no gene assigned.
- Sulfur [extracellular space] => Sulfur [cytosol]. R_st, no gene assigned.
- Starch, structure 1 (1,6-{7[1,4-Glc], 4[1,4-Glc]}) [extracellular space] => Starch, structure 1 (1,6-{7[1,4-Glc], 4[1,4-Glc]}) [cytosol]. R_strch1t, no gene assigned.
- Starch, structure 2 (1,6-{2[1,4-Glc], [1,4-Glc]}) [extracellular space] => Starch, structure 2 (1,6-{2[1,4-Glc], [1,4-Glc]}) [cytosol]. R_strch2t, no gene assigned.
- Succinate [cytosol] <=> Succinate [extracellular space]. R_succt, no gene assigned.
- Sucrose C12H22O11 [extracellular space] => Sucrose C12H22O11 [cytosol]. R_sucrt, no gene assigned.
- Thiocyanate [extracellular space] => Thiocyanate [cytosol]. R_tcyntt, no gene assigned.
- 5,6,7,8-Tetrahydrofolate [extracellular space] => 5,6,7,8-Tetrahydrofolate [cytosol]. R_thft, no gene assigned.
- Thiamin [extracellular space] => Thiamin [cytosol]. R_thmt, no gene assigned.
- thr-L [extracellular space] => thr-L [cytosol]. R_thr_Lt, no gene assigned.
- Thymidine C10H14N2O5 [extracellular space] => Thymidine C10H14N2O5 [cytosol]. R_thymdt, no gene assigned.
- Thymine C5H6N2O2 [extracellular space] => Thymine C5H6N2O2 [cytosol]. R_thymt, no gene assigned.
- trp-L [extracellular space] => trp-L [cytosol]. R_trp_Lt, no gene assigned.
- tyr-L [extracellular space] => tyr-L [cytosol]. R_tyr_Lt, no gene assigned.
- Uracil [extracellular space] => Uracil [cytosol]. R_urat, no gene assigned.
- urat [extracellular space] => urat [cytosol]. R_uratt, no gene assigned.
- Urea CH4N2O [cytosol] => Urea CH4N2O [extracellular space]. R_ureat, no gene assigned.
- Uridine [extracellular space] => Uridine [cytosol]. R_urit, no gene assigned.
- val-L [extracellular space] => val-L [cytosol]. R_val_Lt, no gene assigned.
- Vitamin D2; ergocalciferol [extracellular space] => Vitamin D2; ergocalciferol [cytosol]. R_vitd2t, no gene assigned.
- Xanthine [extracellular space] => Xanthine [cytosol]. R_xant, no gene assigned.
- xyl-D [extracellular space] => xyl-D [cytosol]. R_xyl_Dt, no gene assigned.
- Xylitol C5H12O5 [extracellular space] => Xylitol C5H12O5 [cytosol]. R_xyltt, no gene assigned.
- Zinc [extracellular space] => Zinc [cytosol]. R_zn2t, no gene assigned.
- Zymosterol C27H44O [extracellular space] => Zymosterol C27H44O [cytosol]. R_zymstt, no gene assigned.